Steroid degradation in Segniliparus rugosus ATCC BAA-974
Subsystem of 679197.3 (emmamglass/ProbioticsAndWomensHealth), a genome-scale metabolic model of Segniliparus rugosus ATCC BAA-974. It holds 4 reactions and 9 genes.
The model file names no subsystems; reactions are grouped by the subsystem or pathway that their identifiers have in BiGG, VMH, KEGG or MetaCyc, so a group may be only a fragment of its pathway.
Identifiers like actw:F7P10_14665 are KEGG genes, often of other species, which seem to stand in for this genome's matching genes.

reaction | equation | compartment | EC | gene rule | PMID
Androsta-1,4-Diene-3,17-Dione,Nadh:Oxygen Oxidoreductase (9Alpha-Hydroxylating) | 1,4-Androstadiene-3,17-dione + NADH + O2 + H+ → 9alpha-Hydroxyandrosta-1,4-diene-3,17-dione + H2O + NAD | cytosol | 1.14.13.142 | actw:F7P10_14665 or mkr:MKOR_24880 or aqs:DKK66_00835 or srt:Srot_0411 or bcen:DM39_3466 or mrm:A7982_01269 | -
Cholesterol:oxygen oxidoreductase | O2 + Cholesterol → Cholestenone + H2O2 | cytosol | 1.1.3.6 | srt:Srot_2942 | -
Cholesterol:Nad+ 3-Oxidoreductase | NAD + Cholesterol ⇌ NADH + H+ + Cholestenone | cytosol | 1.1.1.145, 5.3.3.1 | mrh:MycrhN_3550 | -
3-Hydroxy-9,10-Secoandrosta-1,3,5(10)-Triene-9,17-Dione,Fmnh2:Oxygen Oxidoreductase | 3-HSA + O2 + FMNH2 → 3,4-Dihydroxy-9,10-secoandrosta-1,3,5(10)-triene-9,17-dione + H2O + FMN | cytosol | 1.14.14.12 | actw:F7P10_03610 | -